output (mishakula-group/BioEMMA_article): D-galactose degradation I (Leloir pathway)
Organism: an organism or community that the file does not name
14 reactions and 6 genes.

1. UDPglucose 4-epimerase (rxn00214_c0), EC 5.1.3.2
   UDP-glucose ⇌ UDP-galactose  (cytosol)
   Genes: GJPNBCKF_00644
   MetaNetX MNXR105057

2. UDPglucose:alpha-D-galactose-1-phosphate uridylyltransferase (rxn00701_c0), EC 2.7.7.12
   UDP-glucose + D-Galactose 1-phosphate ⇌ Glucose-1-phosphate + UDP-galactose  (cytosol)
   Genes: GJPNBCKF_00645
   MetaNetX MNXR105090

3. alpha-D-Glucose 1-phosphate 1,6-phosphomutase (rxn00704_c0), EC 5.4.2.2, 2.7.5.1
   Glucose-1-phosphate ⇌ D-glucose-6-phosphate  (cytosol)
   Genes: GJPNBCKF_03306
   KEGG R08639; MetaNetX MNXR102548

4. alpha-D-glucose 1,6-phosphomutase (rxn12204_c0), EC 5.4.2.2, 2.7.5.1
   Glucose-1-phosphate ⇌ beta-D-Glucose 6-phosphate  (cytosol)
   Genes: GJPNBCKF_03306

5. UDP-N-acetyl-D-glucosamine 4-epimerase (rxn00295_c0), EC 5.1.3.2
   UDP-N-acetylglucosamine ⇌ UDP-N-acetyl-D-galactosamine  (cytosol)
   Genes: GJPNBCKF_00644
   KEGG R00418; MetaNetX MNXR105027

6. D-Ribose 1,5-phosphomutase (rxn00778_c0), EC 5.4.2.7, 2.7.5.6
   Ribose 1-phosphate ⇌ ribose-5-phosphate  (cytosol)
   Genes: GJPNBCKF_02295 or GJPNBCKF_03306
   MetaNetX MNXR106810

7. D-glucose 1-epimerase (rxn01171_c0), EC 5.1.3.3
   D-Glucose ⇌ beta-D-Glucose  (cytosol)
   Genes: GJPNBCKF_00647

8. dTDPglucose 4-epimerase (rxn02138_c0), EC 5.1.3.2
   dTDPglucose ⇌ dTDP-galactose  (cytosol)
   Genes: GJPNBCKF_00644
   KEGG R02984; MetaNetX MNXR107867

9. alpha-D-Hexose 1-phosphate 1,6-phosphomutase (rxn02379_c0), EC 5.4.2.2, 2.7.5.1
   alpha-D-Hexose 1-phosphate ⇌ alpha-D-Hexose 6-phosphate  (cytosol)
   Genes: GJPNBCKF_03306
   KEGG R03319; MetaNetX MNXR108091

10. aldose-1-epimerase (rxn08582_c0), EC 5.1.3.3
   beta D-Galactose ⇌ Galactose  (cytosol)
   Genes: GJPNBCKF_00647
   MetaNetX MNXR99987

11. ATP:D-galactose 1-phosphotransferase (rxn00808_c0), EC 2.7.1.6
   ATP + Galactose → H+ + ADP + D-Galactose 1-phosphate  (cytosol)
   Genes: GJPNBCKF_00646
   KEGG R01092; MetaNetX MNXR99985

12. D-Ribose 1,5-phosphomutase (rxn15115_c0), EC 5.4.2.7, 2.7.5.6
   Ribose 1-phosphate ⇌ alpha-D-Ribose 5-phosphate  (cytosol)
   Genes: GJPNBCKF_02295 or GJPNBCKF_03306

13. ATP:D-galactose 1-phosphotransferase (rxn15120_c0), EC 2.7.1.6
   ATP + beta D-Galactose → H+ + ADP + D-Galactose 1-phosphate  (cytosol)
   Genes: GJPNBCKF_00646

14. ATP:D-galactose 1-phosphotransferase (rxn15121_c0), EC 2.7.1.6
   ATP + alpha-D-Galactose → H+ + ADP + D-Galactose 1-phosphate  (cytosol)
   Genes: GJPNBCKF_00646

Genes: GJPNBCKF_00644, GJPNBCKF_00645, GJPNBCKF_03306, GJPNBCKF_02295, GJPNBCKF_00646, GJPNBCKF_00647